Nicotinate and nicotinamide metabolism in Prochlorococcus marinus subsp. pastoris str. CCMP1986
Subsystem of Model Exported from COBRA Toolbox (wosnat/Prochlorococcus_Model), a genome-scale metabolic model of Prochlorococcus marinus subsp. pastoris str. CCMP1986. It holds 9 reactions and 11 genes.

1. ATP:NAD+ 2-phosphotransferase (R00104)
   ATP + NAD+ <=> NADP+ + ADP  (cytoplasm)
   Genes: COBRAProtein53 [PMM0156] and COBRAProtein427 [PMM1269]

2. NADPH:NAD+ oxidoreductase (R00112)
   NAD+ + NADPH <=> NADH + NADP+  (cytoplasm)
   Genes: COBRAProtein390 [PMM1127] and COBRAProtein394 [PMM1145] and COBRAProtein395 [PMM1146] and COBRAProtein396 [PMM1147]

3. L-aspartate:oxygen oxidoreductase (R00481)
   Oxygen + L-Aspartate => Hydrogen peroxide + Iminoaspartate  (cytoplasm)
   Genes: COBRAProtein31 [PMM0100] and COBRAProtein262 [PMM0678]

4. glycerone phosphate:iminosuccinate alkyltransferase (R04292)
   Glycerone phosphate + Iminoaspartate => 2 H2O + Orthophosphate + Quinolinate  (cytoplasm)
   Genes: COBRAProtein262 [PMM0678]

5. Nicotinate-nucleotide:pyrophosphate phosphoribosyltransferase (R03348)
   H+ + 5-Phospho-alpha-D-ribose 1-diphosphate + Quinolinate => CO2 + Diphosphate + Nicotinate D-ribonucleotide  (cytoplasm)
   Genes: COBRAProtein75 [PMM0188]

6. ATP:nicotinamide-nucleotide adenylyltransferase (R03005)
   ATP + Nicotinate D-ribonucleotide <=> Diphosphate + Deamino-NAD+  (cytoplasm)
   Genes: COBRAProtein471 [PMM1445]

7. deamido-NAD+:ammonia ligase (R00189)
   ATP + Ammonia + Deamino-NAD+ => NAD+ + Diphosphate + AMP  (cytoplasm)
   Genes: COBRAProtein472 [PMM1446]

8. Deamido-NAD+:L-glutamine amido-ligase (R00257)
   H2O + ATP + L-Glutamine + Deamino-NAD+ => NAD+ + Diphosphate + AMP + L-Glutamate  (cytoplasm)
   Genes: COBRAProtein472 [PMM1446]

9. Nicotinate-nucleotide:dimethylbenzimidazole phospho-D-ribosyltransferase (R04148)
   Nicotinate D-ribonucleotide + Dimethylbenzimidazole => H+ + Nicotinate + N1-(5-Phospho-alpha-D-ribosyl)-5_6-dimethylbenzimidazole  (cytoplasm)

Genes: COBRAProtein53, COBRAProtein427, COBRAProtein390, COBRAProtein394, COBRAProtein395, COBRAProtein396, COBRAProtein472, COBRAProtein31, COBRAProtein262, COBRAProtein471, COBRAProtein75